brain_model (sysbiolux/ISB705MetabolicNetworkModeling): Transport, mitochondrial
Organism: Homo sapiens
107 reactions and 43 genes.

1. 10-Formyltetrahydrofolate Mitochondrial Transport via Diffusion
   10-Formyltetrahydrofolate [cytosol] ⇌ 10-Formyltetrahydrofolate [mitochondrion]

2. "24, 25-Dihydroxyvitamin D3 Transport from Mitochondria"
   Secalciferol [mitochondrion] → Secalciferol [cytosol]

3. 25-Hydroxyvitamin D3 Transport in Mitochondria
   Calcidiol [cytosol] → Calcidiol [mitochondrion]

4. "3-Amino-Isobutyrate Transport, Mitochondrial", EC 2.6.19.4
   (S)-b-aminoisobutyric acid [mitochondrion] → (S)-b-aminoisobutyric acid [cytosol]
   Genes: ABAT or ABAT

5. 4-Aminobutanoate Mitochondrial Transport via Diffusion
   gamma-Aminobutyric acid [cytosol] ⇌ gamma-Aminobutyric acid [mitochondrion]

6. Adenosine Faciliated Transport in Mitochondria
   Adenosine [cytosol] ⇌ Adenosine [mitochondrion]
   Genes: SLC29A1

7. "S-Adenosyl-L-Methionine Reversible Transport, Mitochondrial"
   S-Adenosylmethionine [cytosol] + S-Adenosylhomocysteine [mitochondrion] ⇌ S-Adenosylhomocysteine [cytosol] + S-Adenosylmethionine [mitochondrion]
   Genes: SLC25A26 or SLC25A26 or SLC25A26

8. "L-Asparagine Transport, Mitochondrial"
   L-Asparagine [cytosol] → L-Asparagine [mitochondrion]

9. "ADP/ATP Transporter, Mitochondrial", EC 2.7.4.6
   ATP [mitochondrion] + ADP [cytosol] → ADP [mitochondrion] + ATP [cytosol]
   Genes: SLC25A4 or SLC25A6 or SLC25A5

10. Beta-Alanine Reversible Mitochondrial Transport (Diffusion)
   beta-Alanine [cytosol] ⇌ beta-Alanine [mitochondrion]

11. Intracellular Transport
   Cytidine-5'-Diphosphate-Diacylglycerol [cytosol] ⇌ Cytidine-5'-Diphosphate-Diacylglycerol [mitochondrion]

12. Cholesterol Intracellular Transport
   Cholesterol [lysosome] ⇌ Cholesterol [mitochondrion]
   Genes: STARD3

13. Cholesterol Intracellular Transport
   Cholesterol [endoplasmic reticulum] ⇌ Cholesterol [mitochondrion]

14. "CO2 Transport (Diffusion), Mitochondrial"
   CO2 [cytosol] ⇌ CO2 [mitochondrion]

15. Transport of Coenzyme A
   CoA [cytosol] ⇌ CoA [mitochondrion]
   Genes: SLC25A16

16. Cytidine Faciliated Transport in Mitochondria
   Cytidine [cytosol] ⇌ Cytidine [mitochondrion]
   Genes: SLC29A1

17. "Lipid, Flip-Flop Intracellular Transport"
   All Trans Decaprenyl Diphosphate [cytosol] ⇌ All Trans Decaprenyl Diphosphate [mitochondrion]

18. "Transport of Formate, Mitochondrial", EC 4.99.1.1
   Formic acid [mitochondrion] ⇌ Formic acid [cytosol]

19. "Fumarate Transport, Mitochondrial"
   Phosphate [mitochondrion] + Fumaric acid [cytosol] ⇌ Phosphate [cytosol] + Fumaric acid [mitochondrion]
   Genes: SLC25A10

20. L-Glutamine Transport via Electroneutral Transporter
   L-Glutamine [cytosol] → L-Glutamine [mitochondrion]

21. Hydrogen Peroxide Mitochondrial Transport
   Hydrogen peroxide [cytosol] → Hydrogen peroxide [mitochondrion]

22. "H2O Transport, Mitochondrial"
   H2O [cytosol] ⇌ H2O [mitochondrion]
   Genes: AQP8

23. Hydroxymethylglutaryl Coenzyme A Reversible Mitochondrial Transport
   3-Hydroxy-3-methylglutaryl-CoA [cytosol] ⇌ 3-Hydroxy-3-methylglutaryl-CoA [mitochondrion]

24. "Transport of Isoleucine, Mitochondrial ", EC 1.1.1.42
   L-Isoleucine [cytosol] ⇌ L-Isoleucine [mitochondrion]

25. "Transport of L-Leucine, Mitochondrial"
   L-Leucine [cytosol] ⇌ L-Leucine [mitochondrion]

26. "Transport of L-Lactate via Diffusion, Mitochondrial"
   L-Lactic acid [cytosol] → L-Lactic acid [mitochondrion]
   Genes: AQP9

27. N-Acetyl-L-Aspartate Transport (Mitochondria to Cytosol)
   N-Acetyl-L-aspartic acid [mitochondrion] → N-Acetyl-L-aspartic acid [cytosol]

28. "Transport of peroxide Anion via Diffusion, Mitochondrial"
   Superoxide [cytosol] ⇌ Superoxide [mitochondrion]

29. "Transport of Oxygen, (Diffusion)"
   Oxygen [cytosol] ⇌ Oxygen [mitochondrion]

30. "Octanoyl Coenzyme A Transport, Diffusion"
   Octanoyl-CoA [cytosol] → Octanoyl-CoA [mitochondrion]

31. Phosphatidylethanolamine Scramblase
   Phosphatidylethanolamine [cytosol] ⇌ Phosphatidylethanolamine [mitochondrion]

32. Transport of Heme
   Heme [mitochondrion] ⇌ Heme [cytosol]

33. "Transport of L-Proline, Mitochondrial"
   L-Proline [cytosol] → L-Proline [mitochondrion]

34. Phosphatidylserine Flippase
   H2O [cytosol] + ATP [cytosol] + Phosphatidylserine [cytosol] → Hydrogen Ion [cytosol] + ADP [cytosol] + Phosphate [cytosol] + Phosphatidylserine [mitochondrion]
   Genes: ATP8A1 or ATP10A

35. 3-Methyl-2-Oxobutanoate Mitochondrial Transport via Proton Symport
   Hydrogen Ion [cytosol] + alpha-Ketoisovaleric acid [cytosol] → Hydrogen Ion [mitochondrion] + alpha-Ketoisovaleric acid [mitochondrion]

36. Acetoacetate Mitochondrial Transport via H+ Symport
   Hydrogen Ion [cytosol] + Acetoacetic acid [cytosol] ⇌ Hydrogen Ion [mitochondrion] + Acetoacetic acid [mitochondrion]
   Genes: SLC16A1

37. Acetone Mitochondrial Transport via Proton Symport
   Hydrogen Ion [cytosol] + Acetone [cytosol] ⇌ Hydrogen Ion [mitochondrion] + Acetone [mitochondrion]
   Genes: SLC16A1

38. Free Diffusion
   Acetone [mitochondrion] → Acetone [extracellular space]

39. Arginine Mitochondrial Transport via Ornithine Carrier
   Hydrogen Ion [mitochondrion] + L-Arginine [cytosol] ⇌ Hydrogen Ion [cytosol] + L-Arginine [mitochondrion]
   Genes: SLC25A2 or SLC25A15

40. 3-Methyl-2-Oxopentanoate Mitochondrial Transport via Proton Symport
   Hydrogen Ion [cytosol] + 3-Methyl-2-Oxovaleric Acid [cytosol] → Hydrogen Ion [mitochondrion] + 3-Methyl-2-Oxovaleric Acid [mitochondrion]

41. (R)-3-Hydroxybutanoate Mitochondrial Transport via H+ Symport
   Hydrogen Ion [cytosol] + (R)-3-Hydroxybutyric acid [cytosol] ⇌ Hydrogen Ion [mitochondrion] + (R)-3-Hydroxybutyric acid [mitochondrion]

42. "Biotin Reversible Transport via Proton Symport, Mitochondria"
   Hydrogen Ion [cytosol] + Biotin [cytosol] ⇌ Hydrogen Ion [mitochondrion] + Biotin [mitochondrion]
   Genes: SLC16A1

43. "Butyrate Mitochondrial Transport via Proton Symport, Reversible"
   Hydrogen Ion [cytosol] + Butyric acid [cytosol] ⇌ Hydrogen Ion [mitochondrion] + Butyric acid [mitochondrion]
   Genes: SLC16A1

44. "D-Lactate Transport, Mitochondrial"
   Hydrogen Ion [cytosol] + D-Lactic acid [cytosol] ⇌ Hydrogen Ion [mitochondrion] + D-Lactic acid [mitochondrion]
   Genes: SLC16A1

45. "L-Glutamate Reversible Transport via Proton Symport, Mitochondrial"
   Hydrogen Ion [cytosol] + L-Glutamic acid [cytosol] ⇌ Hydrogen Ion [mitochondrion] + L-Glutamic acid [mitochondrion]
   Genes: SLC25A18 or SLC25A12 or SLC25A22 or SLC25A13

46. Ornithine Mitochondrial Transport via Proton Antiport
   Hydrogen Ion [cytosol] + Ornithine [mitochondrion] ⇌ Hydrogen Ion [mitochondrion] + Ornithine [cytosol]
   Genes: SLC25A2 or SLC25A15

47. "Transport of 3-(4-Hydroxyphenyl)Lactate, Mitochondrial"
   Hydrogen Ion [cytosol] + Hydroxyphenyllactic acid [cytosol] ⇌ Hydrogen Ion [mitochondrion] + Hydroxyphenyllactic acid [mitochondrion]

48. "Transport of Phenylpyruvate via Proton Symport, Mitochondrial"
   Hydrogen Ion [mitochondrion] + Phenylpyruvic acid [mitochondrion] ⇌ Hydrogen Ion [cytosol] + Phenylpyruvic acid [cytosol]
   Genes: MPC1 and MPC2

49. 4-Methyl-2-Oxopentanoate Mitochondrial Transport via Proton Symport
   Hydrogen Ion [cytosol] + Ketoleucine [cytosol] → Hydrogen Ion [mitochondrion] + Ketoleucine [mitochondrion]

50. Carnitine O-Acetyltransferase, EC 2.3.1.7
   2 Hydrogen Ion + L-Carnitine + 9E-Tetradecenoyl Coenzyme A ⇌ CoA + Tetradecenoylcarnitine  (mitochondrion)
   Genes: CRAT or CPT2

51. HMR_2612
   L-Carnitine [cytosol] + Tetradecenoylcarnitine [mitochondrion] ⇌ Tetradecenoylcarnitine [cytosol] + L-Carnitine [mitochondrion]
   Genes: SLC22A9 or SLC22A1 or SLC25A20 or SLC25A29 or SLC22A4

52. L-Carnitine Transport Out of Mitochondria via Diffusion
   L-Carnitine [mitochondrion] ⇌ L-Carnitine [cytosol]
   Genes: SLC25A20

53. Mitochondrial Carrier (Mc) Tcdb:2.A.29.8.3
   L-Acetylcarnitine [cytosol] + L-Carnitine [mitochondrion] ⇌ L-Carnitine [cytosol] + L-Acetylcarnitine [mitochondrion]
   Genes: SLC25A20

54. O-Acetylcarnintine Transport into Mitochondria via Diffusion
   L-Acetylcarnitine [cytosol] ⇌ L-Acetylcarnitine [mitochondrion]
   Genes: SLC25A20

55. HMR 2712
   L-Carnitine [cytosol] + Octadecatrienoylcarnitine [mitochondrion] ⇌ L-Carnitine [mitochondrion] + Octadecatrienoylcarnitine [cytosol]
   Genes: SLC22A9 or SLC22A1 or SLC25A20 or SLC25A29 or SLC22A4

56. Carnitine O-Acetyltransferase, EC 2.3.1.7
   CoA + Octadecatrienoylcarnitine ⇌ L-Carnitine + Alpha-Linolenoyl-CoA  (mitochondrion)
   Genes: CRAT or CPT2

57. Aspartate-Glutamate Mitochondrial Shuttle
   Hydrogen Ion [cytosol] + L-Glutamic acid [cytosol] + L-Aspartic acid [mitochondrion] → Hydrogen Ion [mitochondrion] + L-Glutamic acid [mitochondrion] + L-Aspartic acid [cytosol]
   Genes: SLC25A12 or SLC25A13

58. "Transport of L-Lactate, Mitochondrial"
   Hydrogen Ion [cytosol] + L-Lactic acid [cytosol] → Hydrogen Ion [mitochondrion] + L-Lactic acid [mitochondrion]
   Genes: SLC16A1

59. Pyruvate Mitochondrial Transport via Proton Symport
   Hydrogen Ion [cytosol] + Pyruvic acid [cytosol] → Hydrogen Ion [mitochondrion] + Pyruvic acid [mitochondrion]
   Genes: SLC16A1

60. Tcdb:2.A.1.13.5 Tcdb:2.A.1.13.1
   Hydrogen Ion [cytosol] + 2-Ketobutyric acid [cytosol] → Hydrogen Ion [mitochondrion] + 2-Ketobutyric acid [mitochondrion]
   Genes: SLC16A7 or SLC16A1

61. Tcdb:2.A.1.13.5 Tcdb:2.A.1.13.1
   Hydrogen Ion [cytosol] + 2-Ketobutyric acid [mitochondrion] → Hydrogen Ion [mitochondrion] + 2-Ketobutyric acid [cytosol]
   Genes: SLC16A7 or SLC16A1

62. Transport Reaction
   Hydrogen Ion [cytosol] + L-Phenylalanine [cytosol] → Hydrogen Ion [mitochondrion] + L-Phenylalanine [mitochondrion]

63. Formiminotetrahydrofolate Cyclodeaminase (Ec 4.3.1.4), EC 3.2.1.18
   2 Hydrogen Ion + 5-Formiminotetrahydrofolic acid ⇌ Ammonia + "5,10-Methenyltetrahydrofolic acid"  (cytosol)
   Genes: FTCD or FTCD

64. "Transport of Iron (Fe2+), Mitochondrial"
   Hydrogen Ion [cytosol] + Fe2+ [cytosol] → Hydrogen Ion [mitochondrion] + Fe2+ [mitochondrion]

65. "Transport of Sarcosine, Mitochondrial"
   Sarcosine [cytosol] → Sarcosine [mitochondrion]

66. "5, 6, 7, 8-Tetrahydrofolate Transport, Diffusion, Mitochondrial"
   Tetrahydrofolic acid [cytosol] ⇌ Tetrahydrofolic acid [mitochondrion]

67. Thymd Transport
   Thymidine [cytosol] ⇌ Thymidine [mitochondrion]
   Genes: SLC29A1

68. Valine Reversible Mitochondrial Transport
   L-Valine [cytosol] ⇌ L-Valine [mitochondrion]

69. Free Diffusion
   Ammonia [cytosol] ⇌ Ammonia [mitochondrion]

70. Active Transport
   Putrescine [mitochondrion] ⇌ Putrescine [cytosol]

71. Facilitated Diffusion
   Palmityl-CoA [mitochondrion] ⇌ Palmityl-CoA [cytosol]

72. Vesicular Transport
   L-Tyrosine [cytosol] → L-Tyrosine [mitochondrion]

73. Facilitated Diffusion
   5-Thymidylic acid [cytosol] ⇌ 5-Thymidylic acid [mitochondrion]

74. Biosynthesis of Steroids Enzyme Catalyzed
   2 H2O + 4a-Methylzymosterol → 6 Hydrogen Ion + CO2 + Zymosterol intermediate 2  (endoplasmic reticulum)

75. Postulated Transport Reaction, EC 6.2.1.3
   Propionyl-CoA [cytosol] ⇌ Propionyl-CoA [mitochondrion]

76. Transport Reaction
   L-Serine [cytosol] → L-Serine [mitochondrion]

77. Mitochondrial Carrier (Mc) Tcdb:2.A.29.7.2
   Isocitric acid [mitochondrion] + cis-Aconitic acid [cytosol] ⇌ Isocitric acid [cytosol] + cis-Aconitic acid [mitochondrion]
   Genes: SLC25A1

78. Major Facilitator (Mfs) Tcdb:2.A.1.4.7
   Phosphate [mitochondrion] + Glycerol 3-phosphate [cytosol] → Phosphate [cytosol] + Glycerol 3-phosphate [mitochondrion]
   Genes: SLC37A1

79. Mitochondrial Carrier (Mc) Tcdb:2.A.29.2.1
   Oxoglutaric acid [mitochondrion] + Glutathione [cytosol] ⇌ Oxoglutaric acid [cytosol] + Glutathione [mitochondrion]
   Genes: SLC25A11

80. Alpha-Ketoglutarate/Malate Transporter
   Oxoglutaric acid [mitochondrion] + L-Malic acid [cytosol] ⇌ Oxoglutaric acid [cytosol] + L-Malic acid [mitochondrion]
   Genes: SLC25A11 or SLC25A10

81. "Citrate Transport, Mitochondrial"
   Citric acid [cytosol] + L-Malic acid [mitochondrion] ⇌ Citric acid [mitochondrion] + L-Malic acid [cytosol]
   Genes: SLC25A1

82. "Malate Transport, Mitochondrial"
   Phosphate [mitochondrion] + L-Malic acid [cytosol] ⇌ Phosphate [cytosol] + L-Malic acid [mitochondrion]
   Genes: SLC25A10

83. Transport of dATP into Mitochondria
   Deoxyadenosine triphosphate [cytosol] → Deoxyadenosine triphosphate [mitochondrion]

84. Transport of dCTP into Mitochondria
   dCTP [cytosol] → dCTP [mitochondrion]

85. Transport of dGTP into Mitochondria
   dGTP [cytosol] → dGTP [mitochondrion]

86. Transport of Dihydroxyacetone Phosphate into Cytosol
   Dihydroxyacetone phosphate [mitochondrion] → Dihydroxyacetone phosphate [cytosol]

87. "Diphopshate Transporter, Mitochondrial"
   Pyrophosphate [cytosol] ⇌ Pyrophosphate [mitochondrion]

88. Transport of Ubiquinone into Mitochondria
   Ubiquinone-1 [cytosol] ⇌ Ubiquinone-1 [mitochondrion]

89. "Transport of Phosphatidate, Mitochondrial"
   Phosphatidate [cytosol] ⇌ Phosphatidate [mitochondrion]

90. "Transport of Phosphatidyl Glycerol Phosphate, Mitochondrial"
   Phosphatidyl Glycerol Phosphate [mitochondrion] ⇌ Phosphatidyl Glycerol Phosphate [cytosol]

91. "Transport of Phosphatidylglycerol, Endoplasmatic Reticulum"
   Phosphatidylglycerol [mitochondrion] ⇌ Phosphatidylglycerol [cytosol]

92. "2-Methylbutyrylglycine Transport, Mitochondrial"
   2-Methylbutyrylglycine [mitochondrion] → 2-Methylbutyrylglycine [cytosol]

93. "3-Methyl-Crotonyl-Glycine Transport, Mitochondrial"
   3-Methylcrotonoylglycine [mitochondrion] → 3-Methylcrotonoylglycine [cytosol]

94. "Isovalerylglycine Transport, Mitochondrial"
   Isovalerylglycine [mitochondrion] → Isovalerylglycine [cytosol]

95. "Transport of 3-Hydroxy-Glutarate, Mitochondrial"
   3-Hydroxy-Glutarate [mitochondrion] → 3-Hydroxy-Glutarate [cytosol]

96. HMR 4756, EC 3.1.1.13
   Protoporphyrin IX [cytosol] ⇌ Protoporphyrin IX [mitochondrion]
   Genes: ABCB6

97. HMR_5420, EC 3.1.1.13
   Fe2+ [cytosol] → Fe2+ [mitochondrion]
   Genes: SLC25A37 or SLC25A28

98. HMR_8475
   Deoxycytidine [cytosol] ⇌ Deoxycytidine [mitochondrion]
   Genes: SLC29A1 or SLC29A2

99. HMR 8510, EC 2.7.1.153
   S-Lactoylglutathione [cytosol] ⇌ S-Lactoylglutathione [mitochondrion]

100. DCMPtm
   dCMP [mitochondrion] ⇌ dCMP [cytosol]

101. Uncoupling Protein
   Hydrogen Ion [mitochondrial intermembrane space] → Hydrogen Ion [mitochondrion]
   Genes: SLC25A14 or UCP3 or UCP3 or UCP2 or SLC25A14 or UCP1 or SLC25A27

102. "Propionate Transport, Diffusion"
   Propionic acid [cytosol] → Propionic acid [mitochondrion]

103. "Succinate Transport, Mitochondrial", EC 2.4.99.8
   Phosphate [mitochondrion] + Succinic acid [cytosol] ⇌ Phosphate [cytosol] + Succinic acid [mitochondrion]
   Genes: SLC25A10

104. Transport Reaction, EC 1.3.1.72
   L-Methionine [cytosol] → L-Methionine [mitochondrion]

105. "Transport of N-Acetylmethionine, Intracellular"
   N-Acetyl-L-methionine [cytosol] ⇌ N-Acetyl-L-methionine [mitochondrion]

106. 27 Hydroxy Cholesterol Transport
   27-Hydroxycholesterol [endoplasmic reticulum] ⇌ 27-Hydroxycholesterol [mitochondrion]

107. "Transport of 26-Hydroxycholesterol, Intracellular"
   27-Hydroxycholesterol [mitochondrion] ⇌ 27-Hydroxycholesterol [cytosol]